Cardiolipin Biosynthesis CL(10:0/i-15:0/18:2(9Z,11Z)/i-21:0) (SMP0181455, PW183147)

Organism: Homo sapiens
Category: Metabolite Pathway / Metabolic

Description:
Cardiolipin (CL) is an important component of the inner mitochondrial membrane where it constitutes about 20% of the total lipid composition. It is essential for the optimal function of numerous enzymes that are involved in mitochondrial energy metabolism (Wikipedia). Cardiolipin biosynthesis occurs mainly in the mitochondria, but there also exists an alternative synthesis route for CDP-diacylglycerol that takes place in the endoplasmic reticulum. This second route may supplement this pathway. All membrane-localized enzymes are coloured dark green in the image. First, dihydroxyacetone phosphate (or glycerone phosphate) from glycolysis is used by the cytosolic enzyme glycerol-3-phosphate dehydrogenase [NAD(+)] to synthesize sn-glycerol 3-phosphate. Second, the mitochondrial outer membrane enzyme glycerol-3-phosphate acyltransferase esterifies an acyl-group to the sn-1 position of sn-glycerol 3-phosphate to form 1-acyl-sn-glycerol 3-phosphate (lysophosphatidic acid or LPA). Third, the enzyme 1-acyl-sn-glycerol-3-phosphate acyltransferase converts LPA into phosphatidic acid (PA or 1,2-diacyl-sn-glycerol 3-phosphate) by esterifying an acyl-group to the sn-2 position of the glycerol backbone. PA is then transferred to the inner mitochondrial membrane to continue cardiolipin synthesis. Fourth, magnesium-dependent phosphatidate cytidylyltransferase catalyzes the conversion of PA into CDP-diacylglycerol. Fifth, CDP-diacylglycerol--glycerol-3-phosphate 3-phosphatidyltransferase synthesizes phosphatidylglycerophosphate (PGP). Sixth, phosphatidylglycerophosphatase and protein-tyrosine phosphatase dephosphorylates PGP to form phosphatidylglycerol (PG). Last, cardiolipin synthase catalyzes the synthesis of cardiolipin by transferring a phosphatidyl group from a second CDP-diacylglycerol to PG. It requires a divalent metal cation cofactor.

Reactions among these elements:
1. Dihydroxyacetone phosphate + NADH => Glycerol 3-phosphate + NAD; catalyst: Glycerol-3-phosphate dehydrogenase [NAD(+)], cytoplasmic (GPD1)
2. Decanoyl-CoA + Glycerol 3-phosphate => Coenzyme A + LysoPA(10:0/0:0); catalyst: Glycerol-3-phosphate acyltransferase (GPAM), glycerol-3-phosphate acyltransferase
3. LysoPA(10:0/0:0) + Isopentadecanoyl-CoA => Coenzyme A + PA(10:0/i-15:0); catalyst: 1-Acyl-sn-glycerol-3-phosphate acyltransferase epsilon

Proteins:
Glycerol-3-phosphate dehydrogenase [NAD(+)], cytoplasmic (GPD1, P21695); 1-Acyl-sn-glycerol-3-phosphate acyltransferase epsilon (AGPAT5, Q9NUQ2); Phosphatidate cytidylyltransferase 2 (CDS2, O95674); CDP-diacylglycerol--glycerol-3-phosphate 3-phosphatidyltransferase, mitochondrial (PGS1, Q32NB8); Phosphatidylglycerophosphatase and protein-tyrosine phosphatase 1 (PTPMT1, Q8WUK0); Cardiolipin synthase (CRLS1, Q9UJA2); Glycerol-3-phosphate acyltransferase

Genes in the diagram:
GPAM

Metabolites:
CDP-DG(18:2(9Z,11Z)/i-21:0); Coenzyme A; Cytidine monophosphate; Cytidine triphosphate; Decanoyl-CoA; Dihydroxyacetone phosphate; Glycerol 3-phosphate; Hydrogen Ion; Isopentadecanoyl-CoA; LysoPA(10:0/0:0); NAD; NADH; PA(10:0/i-15:0); PG(16:0/16:0); Phosphate; Pyrophosphate; Water

References:
PMID 16678169, PMID 21173190, PMID 22409430, PMID 16460752, PMID 24549054, PMID 7772607, PMID 14702039, PMID 17974005